allOutput (diCenzo-GC/S_meliloti_pSymA_swapping): genome-scale metabolic model of an organism or community that the file does not name
File allOutput.mat in the GitHub repository diCenzo-GC/S_meliloti_pSymA_swapping.

The model has 1827 reactions, 1530 metabolites and 1575 genes. Metabolites by compartment: cytosol 1262, extracellular space 268.
The model file names no subsystems; reactions are grouped by the subsystem or pathway that their identifiers have in BiGG, VMH, KEGG or MetaCyc, so a group may be only a fragment of its pathway.

Subsystems (reactions, genes):
- Reactions with no subsystem: 453, 366
- Exchange and demand reactions: 292, 0
- Transport: 227, 437
- Purine metabolism: 72, 104
- Pyrimidine metabolism: 50, 40
- Porphyrin and chlorophyll metabolism: 44, 32
- Fatty acid biosynthesis: 38, 37
- Glycine, serine and threonine metabolism: 32, 57
- Arginine and proline metabolism: 31, 34
- Valine, leucine and isoleucine degradation: 25, 25
- Aminoacyl-tRNA biosynthesis: 21, 22
- Glyoxylate and dicarboxylate metabolism: 20, 42
- Pentose phosphate pathway: 20, 33
- Phenylalanine, tyrosine and tryptophan biosynthesis: 19, 20
- Glycolysis / Gluconeogenesis: 19, 32
- Lipopolysaccharide biosynthesis: 18, 8
- Fatty acid elongation: 18, 12
- Cysteine and methionine metabolism: 17, 17
- Pentose and glucuronate interconversions: 16, 21
- Alanine, aspartate and glutamate metabolism: 16, 37
- Amino sugar and nucleotide sugar metabolism: 16, 24
- Histidine metabolism: 16, 25
- Galactose metabolism: 15, 22
- Nicotinate and nicotinamide metabolism: 14, 16
- Ubiquinone and other terpenoid-quinone biosynthesis: 14, 13
- Vitamin B6 metabolism: 13, 11
- Folate biosynthesis: 13, 10
- Citrate cycle (TCA cycle): 12, 10
- Terpenoid backbone biosynthesis: 12, 6
- Pantothenate and CoA biosynthesis: 11, 10
- Starch and sucrose metabolism: 10, 9
- Lysine biosynthesis: 10, 8
- Pyruvate metabolism: 10, 16
- Valine, leucine and isoleucine biosynthesis: 9, 6
- One carbon pool by folate: 9, 14
- Riboflavin metabolism: 9, 7
- Fructose and mannose metabolism: 8, 11
- Benzoate degradation: 7, 9
- Streptomycin biosynthesis: 7, 15
- Thiamine metabolism: 7, 7
- Methane metabolism: 7, 12
- Nitrogen metabolism: 7, 17
- Lysine degradation: 6, 8
- Glycerolipid metabolism: 6, 19
- Phenylalanine metabolism: 6, 11
- Glycerophospholipid metabolism: 6, 7
- Inositol phosphate metabolism: 6, 7
- Peptidoglycan biosynthesis: 6, 4
- Propanoate metabolism: 6, 6
- Glutathione metabolism: 6, 11
- Fatty Acid Degradation: 5, 13
- Carbon fixation in photosynthetic organisms: 5, 13
- Ascorbate and aldarate metabolism: 5, 2
- Tyrosine metabolism: 5, 4
- beta-Alanine metabolism: 4, 5
- Biotin metabolism: 4, 4
- L-idonate degradation: 3, 3
- Naphthalene degradation: 3, 1
- Carotenoid biosynthesis: 3, 1
- D-Glutamine and D-glutamate metabolism: 3, 3
- D-Alanine metabolism: 3, 4
- Sulfur metabolism: 3, 3
- Taurine and hypotaurine metabolism: 2, 2
- Butanoate metabolism: 2, 7
- superpathway of chorismate metabolism: 2, 1
- Synthesis and degradation of ketone bodies: 2, 2
- Tryptophan metabolism: 2, 2
- long-chain fatty acid activation: 2, 4
- Butirosin and neomycin biosynthesis: 2, 1
- glycerol-3-phosphate to cytochrome bo oxidase electron transfer: 2, 1
- Cyanoamino acid metabolism: 2, 2
- Phosphonate and phosphinate metabolism: 2, 2
- (aminomethyl)phosphonate degradation: 2, 2
- Lipid A-core biosynthesis (E. coli K-12): 2, 0
- superpathway of fatty acid biosynthesis II (plant): 2, 3
- Polycyclic aromatic hydrocarbon degradation: 1, 1
- pentose phosphate pathway (oxidative branch) I: 1, 1
- superoxide radicals degradation: 1, 2
- trehalose biosynthesis I: 1, 1
- Aminobenzoate degradation: 1, 2
- Selenocompound metabolism: 1, 1
- Dioxin degradation: 1, 1
- Biosynthesis of siderophore group nonribosomal peptides: 1, 1
- catechol degradation to beta-ketoadipate: 1, 1
- L-valine degradation I: 1, 1
- superpathway of (Kdo)2-lipid A biosynthesis: 1, 2
- superpathway of phospholipid biosynthesis I (bacteria): 1, 2
- ATP biosynthesis: 1, 10
- aerobic respiration I (cytochrome c): 1, 2
- L-lysine biosynthesis I: 1, 5
- superpathway of histidine, purine, and pyrimidine biosynthesis: 1, 1
- choline-O-sulfate degradation: 1, 1
- Carbon fixation pathways in prokaryotes: 1, 4
- aminopropanol phosphate biosynthesis II: 1, 0
- Tropane, piperidine and pyridine alkaloid biosynthesis: 1, 0
- molybdenum cofactor biosynthesis: 1, 3
- superpathway of trimethylamine degradation: 1, 1
- succinoglycan biosynthesis: 1, 1

Biomass reaction Bulk soil biomass reaction: 0.0001 CoA + 0.0001 NADH + 0.0001 NAD + 0.0001 NADP + 0.0001 NADPH + 0.0001 Pyridoxal phosphate + 0.0001 Mg + 0.0001 fe3 + 0.0001 Fe2+ + 0.0001 K+ + 0.0001 Zn2+ + 0.0177509 Peptidoglycan polymer (n subunits) + 0.0001 Ubiquinone-8 + 0.0001 GSH + 5.2742e-05 Spermidine + 0.0001 Mn2+ + 0.0001 Tetrahydrofolate + 0.0001 FAD + 0.0001 FADH2 + 0.0001 TPP + 0.0128985 Phosphatidylglycerol dioctadec-11-enoyl + 0.0001 5-10-Methylenetetrahydrofolate + 0.000263561 Putrescine + 0.0001 PAN + 0.02467 Glycogen + 0.0001 Calomide + 0.0001 Co2+ + 0.0001 Folate + 0.00330731 1,2-Diacyl-sn-glycerol dioctadec-11-enoyl + 0.0001 Riboflavin + 0.0435245 phosphatidylethanolamine dioctadec-11-enoyl + 0.0001 Na+ + 0.0001 BIOT + 0.0001 Holo-[carboxylase] + 0.0001 Oxidized glutathione + 0.0001 Ca2+ + 0.00718533 core oligosaccharide lipid A + 0.00272529 cardiolipin tetraoctadec-11-enoyl + 0.0973693 Lecithin + 0.0033778 Ornithine lipid + 1.02219 Poly-beta-hydroxybutyrate + 0.0249187 n subunits low molecular weight succinoglycan + 0.00622968 n subunits high molecular weight succinoglycan + 0.000906123 DNA + 0.00229662 RNA + 0.000454581 Protein => 0.0177509 Peptidoglycan polymer (n-1 subunits) + 0.02467 glycogen(n-1) + Biomass + 1.02219 ((R)-3-Hydroxybutanoyl)(n-2) + 0.0249187 n-1 subunits low molecular weight succinoglycan + 0.00622968 n-1 subunits high molecular weight succinoglycan

Biomass reaction Rhizosphere soil biomass reaction: 0.0177509 Peptidoglycan polymer (n subunits) + 5.2742e-05 Spermidine + 0.0128985 Phosphatidylglycerol dioctadec-11-enoyl + 0.000263561 Putrescine + 0.02467 Glycogen + 0.00330731 1,2-Diacyl-sn-glycerol dioctadec-11-enoyl + 0.0435245 phosphatidylethanolamine dioctadec-11-enoyl + 0.00718533 core oligosaccharide lipid A + 0.00272529 cardiolipin tetraoctadec-11-enoyl + 0.0973693 Lecithin + 0.0033778 Ornithine lipid + 1.02219 Poly-beta-hydroxybutyrate + 0.0498374 n subunits low molecular weight succinoglycan + 0.0124594 n subunits high molecular weight succinoglycan + 0.000906123 DNA + 0.00229662 RNA + 0.000454581 Protein + 0.000892701 Nod factor => 0.0177509 Peptidoglycan polymer (n-1 subunits) + 0.02467 glycogen(n-1) + Biomass + 1.02219 ((R)-3-Hydroxybutanoyl)(n-2) + 0.0498374 n-1 subunits low molecular weight succinoglycan + 0.0124594 n-1 subunits high molecular weight succinoglycan